One subsystem of Path2Models BMID000000142622, a genome-scale metabolic model of Mycobacterium tuberculosis RGTB423: 9 reactions and 7 genes.
The model assigns no subsystems; reactions are grouped by the KEGG pathway of their KEGG reaction, so a group may be only a fragment of its pathway. Arrows are two-way because the pipeline did not curate directions.

reaction | equation | compartment | EC | gene rule | PMID
Acyl-[acyl-carrier-protein],hydrogen-donor:oxygen oxidoreductase | Oleoyl-[acyl-carrier protein] + 2 H2O + an oxidized electron acceptor <-> Octadecanoyl-[acyl-carrier protein] + AH2 + dioxygen | intracellular | 1.14.19.2 | MRGA423_05170 or MRGA423_06850 | -
steroyl-CoA,hydrogen-donor:oxygen oxidoreductase | 2 H(+) + 2 ferrocytochrome b5 + stearoyl-CoA(4-) + dioxygen <-> 2 ferricytochrome b5 + 2 H2O + oleoyl-CoA(4-) | intracellular | 1.14.19.1 | MRGA423_05170 or MRGA423_06850 | -
Oleoyl-CoA hydrolase | H2O + oleoyl-CoA(4-) <-> H(+) + CoA + oleate | intracellular | 3.1.2.-, 3.1.2.2, 3.1.2.20 | MRGA423_10085 | -
R07763 | H(+) + 3-Oxostearoyl-[acp] + NADPH <-> 3-Hydroxyoctadecanoyl-[acp] + NADP(+) | intracellular | 1.1.1.100 | MRGA423_01560 or MRGA423_22050 or MRGA423_22495 | -
R07759 | H(+) + 3-oxooctadecanoyl-CoA(4-) + NADPH <-> 3-hydroxyoctadecanoyl-CoA(4-) + NADP(+) | intracellular | 1.1.1.-, 1.1.1.211, 1.1.1.330 | MRGA423_01560 or MRGA423_22050 or MRGA423_22495 | -
R07951 | H2O + (2E,6Z,9Z,12Z,15Z,18Z)-Tetracosahexa-2,6,9,12,15,18-enoyl-CoA <-> (6Z,9Z,12Z,15Z,18Z)-3-Hydroxytetracosapenta-6,9,12,15,18-enoyl-CoA | intracellular | 4.2.1.- | MRGA423_05390 | -
Stearoyl-CoA hydrolase | H2O + stearoyl-CoA(4-) <-> H(+) + CoA + stearate | intracellular | 3.1.2.2, 3.1.2.20 | MRGA423_10085 | -
Palmitoyl-CoA hydrolase | H2O + palmitoyl-CoA <-> H(+) + palmitate + CoA | intracellular | 3.1.2.2, 3.1.2.22 | MRGA423_10085 | -
R07935 | H2O + (2E,6Z,9Z,12Z,15Z,18Z,21Z)-Tetracosahepta-2,6,9,12,15,18,21-enoyl- CoA <-> (6Z,9Z,12Z,15Z,18Z,21Z)-3-Hydroxytetracosahexa-6,9,12,15,18,21- enoyl-CoA | intracellular | 4.2.1.-, 4.2.1.74 | MRGA423_05390 | -

Subsystem: Biosynthesis of unsaturated fatty acids